Purine synthesis in Salmonella enterica subsp enterica serovar Stanley str 06 0538
Subsystem of AGORA2 Salmonella enterica subsp enterica serovar Stanley str 06 0538, a genome-scale metabolic model of Salmonella enterica subsp enterica serovar Stanley str 06 0538, version 2.01. It holds 13 reactions and 14 genes.

1. adenylsuccinate lyase, EC 4.3.2.2
   N6-(1,2-Dicarboxyethyl)-AMP <-> AMP + Fumarate  (cytosol)
   Genes: (WP_000423763.1 or L096_RS0120365) or (WP_000423763.1 or L096_RS0120365)

2. adenylosuccinate lyase, EC 4.3.2.2
   (S)-2-[5-Amino-1-(5-phospho-D-ribosyl)imidazole-4-carboxamido]succinate <-> 5-Amino-1-(5-Phospho-D-ribosyl)imidazole-4-carboxamide + Fumarate  (cytosol)
   Genes: (WP_000423763.1 or L096_RS0120365) or (WP_000423763.1 or L096_RS0120365)

3. Phosphoribosylaminoimidazolecarboxamide Formyltransferase, EC 2.1.2.3
   10-Formyltetrahydrofolate + 5-Amino-1-(5-Phospho-D-ribosyl)imidazole-4-carboxamide <-> 5-Formamido-1-(5-phospho-D-ribosyl)imidazole-4-carboxamide + 5,6,7,8-Tetrahydrofolate  (cytosol)
   Genes: 1328332.3.285_12.peg

4. IMP Cyclohydrolase, EC 2.1.2.3, 3.5.4.10
   H2O + IMP <-> 5-Formamido-1-(5-phospho-D-ribosyl)imidazole-4-carboxamide  (cytosol)
   Genes: 1328332.3.285_12.peg

5. Glutamine Phosphoribosyldiphosphate Amidotransferase, EC 2.4.2.14
   L-glutamine + H2O + 5-Phospho-alpha-D-ribose 1-diphosphate -> L-glutamate + Diphosphate + 5-Phospho-beta-D-ribosylamine  (cytosol)
   Genes: 1328332.3.3842.peg

6. phosphoribosylglycinamide synthetase, EC 6.3.4.13
   ATP + Glycine + 5-Phospho-beta-D-ribosylamine -> ADP + N1-(5-Phospho-D-ribosyl)glycinamide + H+ + phosphate  (cytosol)
   Genes: 1328332.3.284.peg

7. phosphoribosylglycinamide formyltransferase, irreversible, EC 2.1.2.2
   10-Formyltetrahydrofolate + N1-(5-Phospho-D-ribosyl)glycinamide -> N2-Formyl-N1-(5-phospho-D-ribosyl)glycinamide + H+ + 5,6,7,8-Tetrahydrofolate  (cytosol)
   Genes: 1328332.3.2438_4.peg or 1328332.3.3988_3.peg

8. Phosphoribosylformylglycinamidine Synthase, EC 6.3.5.3
   ATP + N2-Formyl-N1-(5-phospho-D-ribosyl)glycinamide + L-glutamine + H2O -> ADP + 2-(Formamido)-N1-(5-phospho-D-ribosyl)acetamidine + L-glutamate + H+ + phosphate  (cytosol)
   Genes: 1328332.3.207_5_6.peg or 1328332.3.207_5_6.peg

9. phosphoribosylaminoimidazole synthase, EC 6.3.3.1
   ATP + 2-(Formamido)-N1-(5-phospho-D-ribosyl)acetamidine -> ADP + 5-amino-1-(5-phospho-D-ribosyl)imidazole + 2 H+ + phosphate  (cytosol)
   Genes: 1328332.3.3987_8.peg

10. Phosphoribosylaminoimidazole carboxylase, EC 4.1.1.21
   5-amino-1-(5-phospho-D-ribosyl)imidazole + ATP + Bicarbonate -> 5-amino-1-(5-phospho-D-ribosyl)imidazole-4-carboxylate + ADP + H+ + phosphate  (cytosol)
   Genes: 1328332.3.1113_9.peg

11. phosphoribosylaminoimidazolesuccinocarboxamide synthase, EC 6.3.2.6
   5-amino-1-(5-phospho-D-ribosyl)imidazole-4-carboxylate + L-aspartate + ATP -> (S)-2-[5-Amino-1-(5-phospho-D-ribosyl)imidazole-4-carboxamido]succinate + ADP + H+ + phosphate  (cytosol)
   Genes: 1328332.3.3974_10.peg

12. GAR transformylase-T, EC 2.1.2.-
   ATP + Formate + N1-(5-Phospho-D-ribosyl)glycinamide -> ADP + N2-Formyl-N1-(5-phospho-D-ribosyl)glycinamide + H+ + phosphate  (cytosol)
   Genes: WP_000173430.1 or L096_RS0112070

13. Insosine Kinase, EC 2.7.1.73
   ATP + Inosine -> ADP + H+ + IMP  (cytosol)
   Genes: L096_RS0100285